Pathway: Phenylalanine, tyrosine and tryptophan biosynthesis - Ralstonia pseudosolanacearum RS 476
KEGG pathway rpu00400
Organism: Ralstonia pseudosolanacearum RS 476 (Prokaryotes > Bacteria > Betaproteobacteria > Ralstonia)
Derived from the reference map by orthology, which does not show that the pathway is active here.
Only part of this genome's gene assignments is listed here.
Class: Metabolism > Amino acid metabolism

[Shikimate pathway, phosphoenolpyruvate + erythrose-4P => chorismate (module M00022, complete in this genome)]
1) Phosphoenolpyruvate + D-Erythrose 4-phosphate => 2-Dehydro-3-deoxy-D-arabino-heptonate 7-phosphate. Phosphoenolpyruvate + D-Erythrose 4-phosphate + H2O <=> 2-Dehydro-3-deoxy-D-arabino-heptonate 7-phosphate + Orthophosphate (R01826, EC 2.5.1.54). Catalysed by 3-deoxy-7-phosphoheptulonate synthase: CDC45_03850, CDC45_13535.
2) 2-Dehydro-3-deoxy-D-arabino-heptonate 7-phosphate => 3-Dehydroquinate. 2-Dehydro-3-deoxy-D-arabino-heptonate 7-phosphate <=> 3-Dehydroquinate + Orthophosphate (R03083, EC 4.2.3.4). Catalysed by 3-dehydroquinate synthase: CDC45_15140.
3) 3-Dehydroquinate <=> 3-Dehydroshikimate. 3-Dehydroquinate <=> 3-Dehydroshikimate + H2O (R03084, EC 4.2.1.10). Catalysed by 3-dehydroquinate dehydratase II: aroQ (CDC45_14175), aroQ (CDC45_24660).
4) 3-Dehydroshikimate <=> Shikimate. Shikimate + NADP+ <=> 3-Dehydroshikimate + NADPH + H+ (R02413, EC 1.1.1.25). Catalysed by shikimate dehydrogenase: CDC45_14135.
5) Shikimate => Shikimate 3-phosphate. ATP + Shikimate <=> ADP + Shikimate 3-phosphate (R02412, EC 2.7.1.71). Catalysed by shikimate kinase: CDC45_15145.
6) Shikimate 3-phosphate <=> 5-O-(1-Carboxyvinyl)-3-phosphoshikimate. Phosphoenolpyruvate + Shikimate 3-phosphate <=> Orthophosphate + 5-O-(1-Carboxyvinyl)-3-phosphoshikimate (R03460, EC 2.5.1.19). Catalysed by 3-phosphoshikimate 1-carboxyvinyltransferase: aroA (CDC45_04660).
7) 5-O-(1-Carboxyvinyl)-3-phosphoshikimate => Chorismate. 5-O-(1-Carboxyvinyl)-3-phosphoshikimate <=> Chorismate + Orthophosphate (R01714, EC 4.2.3.5). Catalysed by chorismate synthase: CDC45_08065.

[Tryptophan biosynthesis, chorismate => tryptophan (module M00023, complete in this genome)]
1) Chorismate => Anthranilate. Chorismate + Ammonia <=> Anthranilate + Pyruvate + H2O (R00985, EC 4.1.3.27). Catalysed by anthranilate synthase component I: CDC45_14685; anthranilate synthase component II: CDC45_14690. Alternatively: Chorismate + L-Glutamine <=> Anthranilate + Pyruvate + L-Glutamate (R00986, EC 4.1.3.27). Catalysed by anthranilate synthase component I: CDC45_14685; anthranilate synthase component II: CDC45_14690.
2) Anthranilate <=> N-(5-Phospho-D-ribosyl)anthranilate. N-(5-Phospho-D-ribosyl)anthranilate + Diphosphate <=> Anthranilate + 5-Phospho-alpha-D-ribose 1-diphosphate (R01073, EC 2.4.2.18). Catalysed by anthranilate phosphoribosyltransferase: trpD (CDC45_14700), trpD (CDC45_21025).
3) N-(5-Phospho-D-ribosyl)anthranilate <=> 1-(2-Carboxyphenylamino)-1-deoxy-D-ribulose 5-phosphate (R03509, EC 5.3.1.24). Catalysed by phosphoribosylanthranilate isomerase: CDC45_10150.
4) 1-(2-Carboxyphenylamino)-1-deoxy-D-ribulose 5-phosphate <=> Indoleglycerol phosphate. 1-(2-Carboxyphenylamino)-1-deoxy-D-ribulose 5-phosphate <=> Indoleglycerol phosphate + CO2 + H2O (R03508, EC 4.1.1.48). Catalysed by indole-3-glycerol phosphate synthase: trpC (CDC45_14705), CDC45_21020.
5) Indoleglycerol phosphate <=> L-Tryptophan. L-Serine + Indoleglycerol phosphate <=> L-Tryptophan + D-Glyceraldehyde 3-phosphate + H2O (R02722, EC 4.2.1.20). Catalysed by tryptophan synthase alpha chain: CDC45_10135; tryptophan synthase beta chain: trpB (CDC45_10145).

[Phenylalanine biosynthesis, chorismate => phenylpyruvate => phenylalanine (module M00024, complete in this genome)]
1) Chorismate <=> Prephenate (R01715, EC 5.4.99.5). Catalysed by chorismate mutase: CDC45_18590; chorismate mutase / prephenate dehydratase: pheA (CDC45_04645).
2) Prephenate => Phenylpyruvate. Prephenate <=> Phenylpyruvate + H2O + CO2 (R01373, EC 4.2.1.51, 4.2.1.91). Catalysed by cyclohexadienyl dehydratase: CDC45_12785; chorismate mutase / prephenate dehydratase: pheA.
3) Phenylpyruvate <=> L-Phenylalanine. L-Phenylalanine + 2-Oxoglutarate <=> Phenylpyruvate + L-Glutamate (R00694, EC 2.6.1.1, 2.6.1.57, 2.6.1.9). Catalysed by aspartate aminotransferase: CDC45_05625, CDC45_22335, CDC45_23815; histidinol-phosphate aminotransferase: CDC45_04650, CDC45_15045; aromatic-amino-acid transaminase: CDC45_05165.

[Tyrosine biosynthesis, chorismate => HPP => tyrosine (module M00025, complete in this genome)]
1) Chorismate <=> Prephenate. Reaction R01715 (CDC45_18590, pheA), as in step 1 of module M00024.
2) Prephenate <=> 3-(4-Hydroxyphenyl)pyruvate. Prephenate + NAD+ <=> 3-(4-Hydroxyphenyl)pyruvate + CO2 + NADH + H+ (R01728, EC 1.3.1.12). Catalysed by prephenate dehydrogenase: CDC45_04655.
3) 3-(4-Hydroxyphenyl)pyruvate <=> L-Tyrosine. L-Tyrosine + 2-Oxoglutarate <=> 3-(4-Hydroxyphenyl)pyruvate + L-Glutamate (R00734, EC 2.6.1.1, 2.6.1.57, 2.6.1.9). Catalysed by aspartate aminotransferase: CDC45_05625, CDC45_22335, CDC45_23815; histidinol-phosphate aminotransferase: CDC45_04650, CDC45_15045; aromatic-amino-acid transaminase: CDC45_05165.

[Further reactions]
* Prephenate => L-Arogenate. Oxaloacetate + L-Arogenate <=> L-Aspartate + Prephenate (R01731, EC 2.6.1.57). Catalysed by aromatic-amino-acid transaminase: CDC45_05165.
* L-Arogenate => L-Phenylalanine. L-Arogenate <=> L-Phenylalanine + H2O + CO2 (R00691, EC 4.2.1.51, 4.2.1.91). Catalysed by cyclohexadienyl dehydratase: CDC45_12785; chorismate mutase / prephenate dehydratase: pheA.
* 3-Dehydroshikimate => 3,4-Dihydroxybenzoate. 3-Dehydroshikimate <=> 3,4-Dihydroxybenzoate + H2O (R01627, EC 4.2.1.118). Catalysed by 3-dehydroshikimate dehydratase: CDC45_24675.
* Shikimate <=> 3-Dehydroshikimate. Shikimate + NAD+ <=> 3-Dehydroshikimate + NADH + H+ (R06847, EC 1.1.1.24). Catalysed by quinate/shikimate dehydrogenase (NAD+): CDC45_24665.
* Indoleglycerol phosphate <=> Indole. Indoleglycerol phosphate <=> Indole + D-Glyceraldehyde 3-phosphate (R02340, EC 4.2.1.20). Catalysed by tryptophan synthase alpha chain: CDC45_10135; tryptophan synthase beta chain: trpB.
* Indole => L-Tryptophan. L-Serine + Indole <=> L-Tryptophan + H2O (R00674, EC 4.2.1.20). Catalysed by tryptophan synthase alpha chain: CDC45_10135; tryptophan synthase beta chain: trpB.
* L-Phenylalanine => L-Tyrosine. Tetrahydrobiopterin + L-Phenylalanine + Oxygen <=> Dihydrobiopterin + L-Tyrosine + H2O (R01795, EC 1.14.16.1). Catalysed by phenylalanine-4-hydroxylase: CDC45_17155.
* Quinate <=> 3-Dehydroquinate. Quinate + NAD+ <=> 3-Dehydroquinate + NADH + H+ (R01872, EC 1.1.1.24). Catalysed by quinate/shikimate dehydrogenase (NAD+): CDC45_24665.

[Modules complete in this genome]
* Shikimate pathway, phosphoenolpyruvate + erythrose-4P => chorismate (M00022)
* Tryptophan biosynthesis, chorismate => tryptophan (M00023)
* Phenylalanine biosynthesis, chorismate => phenylpyruvate => phenylalanine (M00024)
* Tyrosine biosynthesis, chorismate => HPP => tyrosine (M00025)
